Glycerophospholipid metabolism in Treponema pallidum subsp. pertenue
Subsystem of 168.12 (emmamglass/PATHGENN), a genome-scale metabolic model of Treponema pallidum subsp. pertenue. It holds 11 reactions and 7 genes.
The model file names no subsystems; reactions are grouped by the subsystem or pathway that their identifiers have in BiGG, VMH, KEGG or MetaCyc, so a group may be only a fragment of its pathway.
Gene identifiers with a prefix, such as laj:A0128_11655, appear to be sequence matches in KEGG and can belong to other species.

reaction | equation | compartment | EC | gene rule | PMID
Phsophatidyl-L-serine carboxy-lyase | ps_BS + H+ <-> Phosphatidylethanolamine + CO2 | cytosol | 4.1.1.65 | laj:A0128_11655 | -
CTP:phosphatidate cytidyltransferase | 1,2-diacyl-sn-glycerol 3-phosphate + CTP <-> PPi + CDP-diacylglycerol | cytosol | 2.7.7.41 | tpa:TP_0602 | -
CDPdiacylglycerol:sn-glycerol-3-phosphate 3-phosphatidyltransferase | Glycerol-3-phosphate + CDP-diacylglycerol <-> CMP + Phosphatidylglycerophosphate + H+ | cytosol | 2.7.8.5 | tpa:TP_0256 or tpa:TP_0730 | -
L-2-Lysophosphatidylethanolamine aldehydohydrolase | L-1-Lysophosphatidylethanolamine + H2O <-> Glycerophosphoethanolamine + Carboxylic acid + H+ | cytosol | 3.1.1.5 | aym:YM304_37040 | -
1-Acyl-sn-glycero-3-phosphoethanolamine aldehydohydrolase | L-2-Lysophosphatidylethanolamine + H2O <-> Carboxylic acid + H+ + Glycerophosphoethanolamine | cytosol | 3.1.1.5 | aym:YM304_37040 | -
2-Lysophosphatidylcholine Acylhydrolase | 2-Lysolecithin + H2O <-> Carboxylic acid + H+ + Glycerophosphocholine | cytosol | 3.1.1.5 | aym:YM304_37040 | -
2-Acyl-sn-glycero-3-phosphocholine acylhydrolase | 3-Lysolecithin + H2O <-> Glycerophosphocholine + Fatty acid + H+ | cytosol | 3.1.1.5 | aym:YM304_37040 | -
Sn-Glycero-3-Phosphocholine Glycerophosphohydrolase | H2O + Glycerophosphocholine -> Choline + H+ + Glycerol-3-phosphate | cytosol | 3.1.4.2, 3.1.4.46 | tpa:TP_0257 | -
1.1.1.8-RXN | NAD + Glycerol-3-phosphate <-> NADH + H+ + Glycerone-phosphate | cytosol | 1.1.1.8, 1.1.1.94 | tpa:TP_1009 | -
Glycerol-3-Phosphate Dehydrogenase (Nad(P)+)-(Nadp) | NADP + Glycerol-3-phosphate <-> NADPH + H+ + Glycerone-phosphate | cytosol | 1.1.1.94 | tpa:TP_1009 | -
Glycerophosphodiester phosphodiesterase (Glycerophosphoethanolamine) | H2O + Glycerophosphoethanolamine -> Aminoethanol + H+ + Glycerol-3-phosphate | cytosol | 3.1.4.2, 3.1.4.46 | tpa:TP_0257 | -

Genes: tpa:TP_0256, tpa:TP_0730, laj:A0128_11655, tpa:TP_0602, aym:YM304_37040, tpa:TP_1009, tpa:TP_0257